# Cardiolipin Biosynthesis CL(20:5(5Z,8Z,11Z,14Z,17Z)/18:2(9Z,12Z)/20:2(11Z,14Z)/14:0) (SMP0325162)

Organism: Mus musculus
Category: Metabolite Pathway / Metabolic

## Reactions among these elements
1. Dihydroxyacetone phosphate + NADH => Glycerol 3-phosphate + NAD; catalysed by Glycerol-3-phosphate dehydrogenase [NAD(+)], cytoplasmic (Gpd1)
2. Eicosapentaenoyl-CoA + Glycerol 3-phosphate => Coenzyme A + LysoPA(20:5(5Z,8Z,11Z,14Z,17Z)/0:0); catalysed by Glycerol-3-phosphate acyltransferase (Gpam)

## Proteins
Glycerol-3-phosphate dehydrogenase [NAD(+)], cytoplasmic (Gpd1, P13707); Glycerol-3-phosphate dehydrogenase [NAD(+)], cytoplasmic (Gpd1, Q5DTS5); 1-Acyl-sn-glycerol-3-phosphate acyltransferase epsilon (Agpat5, Q9D1E8); 1-acyl-sn-glycerol-3-phosphate acyltransferase epsilon (Agpat5, Q8CGN6); Phosphatidate cytidylyltransferase 2 (Cds2, Q99L43); Phosphatidate cytidylyltransferase 2 (Cds2, Q6NSU1); CDP-diacylglycerol--glycerol-3-phosphate 3-phosphatidyltransferase, mitochondrial (Pgs1, Q8BHF7); CDP-diacylglycerol--glycerol-3-phosphate 3-phosphatidyltransferase, mitochondrial (Pgs1, Q8R4R7); Phosphatidylglycerophosphatase and protein-tyrosine phosphatase 1 (Ptpmt1, Q66GT5); Phosphatidylglycerophosphatase and protein-tyrosine phosphatase 1 (Ptpmt1, Q9D622); Glycerol-3-phosphate acyltransferase; Cardiolipin synthase

## Genes in the diagram
Gpam, Crls1

## Metabolites
Coenzyme A; Cytidine monophosphate; Cytidine triphosphate; Dihydroxyacetone phosphate; Eicosapentaenoyl-CoA; Glycerol 3-phosphate; Hydrogen Ion; Linoleoyl-CoA; LysoPA(20:5(5Z,8Z,11Z,14Z,17Z)/0:0); NAD; NADH; PA(20:5(5Z,8Z,11Z,14Z,17Z)/18:2(9Z,12Z)); PG(16:0/16:0); Phosphate; Pyrophosphate; Water

## Description
Cardiolipin (CL) is an important component of the inner mitochondrial membrane where it constitutes about 20% of the total lipid composition. It is essential for the optimal function of numerous enzymes that are involved in mitochondrial energy metabolism (Wikipedia). Cardiolipin biosynthesis occurs mainly in the mitochondria, but there also exists an alternative synthesis route for CDP-diacylglycerol that takes place in the endoplasmic reticulum. This second route may supplement this pathway. All membrane-localized enzymes are coloured dark green in the image. First, dihydroxyacetone phosphate (or glycerone phosphate) from glycolysis is used by the cytosolic enzyme glycerol-3-phosphate dehydrogenase [NAD(+)] to synthesize sn-glycerol 3-phosphate. Second, the mitochondrial outer membrane enzyme glycerol-3-phosphate acyltransferase esterifies an acyl-group to the sn-1 position of sn-glycerol 3-phosphate to form 1-acyl-sn-glycerol 3-phosphate (lysophosphatidic acid or LPA). Third, the enzyme 1-acyl-sn-glycerol-3-phosphate acyltransferase converts LPA into phosphatidic acid (PA or 1,2-diacyl-sn-glycerol 3-phosphate) by esterifying an acyl-group to the sn-2 position of the glycerol backbone. PA is then transferred to the inner mitochondrial membrane to continue cardiolipin synthesis. Fourth, magnesium-dependent phosphatidate cytidylyltransferase catalyzes the conversion of PA into CDP-diacylglycerol. Fifth, CDP-diacylglycerol--glycerol-3-phosphate 3-phosphatidyltransferase synthesizes phosphatidylglycerophosphate (PGP). Sixth, phosphatidylglycerophosphatase and protein-tyrosine phosphatase dephosphorylates PGP to form phosphatidylglycerol (PG). Last, cardiolipin synthase catalyzes the synthesis of cardiolipin by transferring a phosphatidyl group from a second CDP-diacylglycerol to PG. It requires a divalent metal cation cofactor.

## References
PMID 3027100, PMID 3755721, PMID 3015943, PMID 1721057, PMID 16682971, PMID 16141072